Transport, Outer Membrane in Escherichia coli (genome 562.46728)
Subsystem of BiGGr 562_46728, a genome-scale metabolic model of Escherichia coli (genome 562.46728). It holds 39 reactions and 21 genes.
The model file names no subsystems; reactions are grouped by the subsystem or pathway that their identifiers have in BiGG, VMH, KEGG or MetaCyc, so a group may be only a fragment of its pathway.

1. Guanine transport via diffusion (extracellular to periplasm)
   guanine [extracellular space] <=> guanine [periplasm]
   Genes: OHIPCCOO_04131

2. inosine transport via diffusion (extracellular to periplasm)
   inosine [extracellular space] <=> inosine [periplasm]
   Genes: OHIPCCOO_04131

3. maltoseMaltotriose transport via diffusion (extracellular to periplasm) irreversible
   maltose [extracellular space] => maltose [periplasm]
   Genes: OHIPCCOO_05049

4. deoxyuridine transport via diffusion (extracellular to periplasm)
   2'-deoxyuridine [extracellular space] <=> 2'-deoxyuridine [periplasm]
   Genes: OHIPCCOO_04131

5. aerobactin secretion (to extracellular)
   aerobactinate(3-) [periplasm] + hydron [periplasm] => aerobactinate(3-) [extracellular space] + hydron [cytosol]

6. uridine transport via diffusion (extracellular to periplasm)
   uridine [extracellular space] <=> uridine [periplasm]
   Genes: OHIPCCOO_04131

7. protoheme transport irreversible out via diffusion (periplasm to extracellular)
   ferroheme b(2-) [periplasm] => ferroheme b(2-) [extracellular space]

8. Fatty acid (dodecanoate) transport via facilitated irreversible diffusion (extracellular to periplasm)
   dodecanoate [extracellular space] => dodecanoate [periplasm]
   Genes: OHIPCCOO_01490

9. Tetradecanoate transport via facilitated irreversible diffusion (extracellular to periplasm)
   tetradecanoate [extracellular space] => tetradecanoate [periplasm]
   Genes: OHIPCCOO_01490

10. Hexadecanoate transport via facilitated irreversible diffusion (extracellular to periplasm)
   hexadecanoate [extracellular space] => hexadecanoate [periplasm]
   Genes: OHIPCCOO_01490

11. Octadecanoate transport via facilitated irreversible diffusion (extracellular to periplasm)
   octadecanoate [extracellular space] => octadecanoate [periplasm]
   Genes: OHIPCCOO_01490

12. Octadecenoate (n-C18:1) transport via facilitated irreversible diffusion (extracellular to periplasm)
   oleate [extracellular space] => oleate [periplasm]
   Genes: OHIPCCOO_01490

13. adenosine transport via diffusion (extracellular to periplasm)
   adenosine [extracellular space] <=> adenosine [periplasm]
   Genes: OHIPCCOO_04131

14. deoxyadenosine transport via diffusion (extracellular to periplasm)
   2'-deoxyadenosine [extracellular space] <=> 2'-deoxyadenosine [periplasm]
   Genes: OHIPCCOO_04131

15. deoxycytidine transport via diffusion (extracellular to periplasm)
   2'-deoxycytidine [extracellular space] <=> 2'-deoxycytidine [periplasm]
   Genes: OHIPCCOO_04131

16. N-acetylneuraminate transport via diffusion (extracellular to periplasm)
   N-acetyl-beta-neuraminate [extracellular space] <=> N-acetyl-beta-neuraminate [periplasm]
   Genes: OHIPCCOO_04772 or OHIPCCOO_03571 or OHIPCCOO_01613

17. copper transport out via proton antiport
   copper(1+) [cytosol] + hydron [extracellular space] => copper(1+) [extracellular space] + hydron [cytosol]
   Genes: OHIPCCOO_03984 and OHIPCCOO_03982 and OHIPCCOO_03983 and OHIPCCOO_03981

18. Tetradecenoate transport via facilitated irreversible diffusion (extracellular to periplasm)
   myristoleate [extracellular space] => myristoleate [periplasm]
   Genes: OHIPCCOO_01490

19. Hexadecenoate transport via facilitated irreversible diffusion (extracellular to periplasm)
   palmitoleate [extracellular space] => palmitoleate [periplasm]
   Genes: OHIPCCOO_01490

20. myo-inositol phosphate transport via diffusion (extracellular to periplasm)
   myo-inositol hexakisphosphate(12-) [extracellular space] => myo-inositol hexakisphosphate(12-) [periplasm]

21. Chloramphenicol transport via TolC system
   chloramphenicol [periplasm] + hydron [periplasm] => chloramphenicol [extracellular space] + hydron [cytosol]
   Genes: (OHIPCCOO_04079 and OHIPCCOO_00775 and OHIPCCOO_01377) or (OHIPCCOO_04079 and OHIPCCOO_00775 and OHIPCCOO_04080)

22. Minocycline transport via TolC system
   hydron [periplasm] + minocycline zwitterion [periplasm] => hydron [cytosol] + minocycline zwitterion [extracellular space]
   Genes: (OHIPCCOO_04079 and OHIPCCOO_00775 and OHIPCCOO_01377) or (OHIPCCOO_04079 and OHIPCCOO_00775 and OHIPCCOO_04080)

23. Doxorubicin transport via TolC system
   doxorubicin [periplasm] + hydron [periplasm] => doxorubicin [extracellular space] + hydron [cytosol]
   Genes: (OHIPCCOO_04079 and OHIPCCOO_00775 and OHIPCCOO_04080) or (OHIPCCOO_04079 and OHIPCCOO_00775 and OHIPCCOO_01377)

24. Tetracycline transport via TolC system
   hydron [periplasm] + tetracycline zwitterion [periplasm] => hydron [cytosol] + tetracycline zwitterion [extracellular space]
   Genes: (OHIPCCOO_04079 and OHIPCCOO_00775 and OHIPCCOO_01377) or (OHIPCCOO_04079 and OHIPCCOO_00775 and OHIPCCOO_04080)

25. Methane Transport(extracellular via diffusion)
   methane [extracellular space] <=> methane [periplasm]

26. 2,3-dihydroxypropane 1-sulfonate transport via diffusion
   3-sulfopropanediol(1-) [extracellular space] <=> 3-sulfopropanediol(1-) [periplasm]
   Genes: OHIPCCOO_05231

27. 2-Deoxy-D-glucose transport via diffusion (extracellular)
   2-deoxy-D-glucopyranose [extracellular space] <=> 2-deoxy-D-glucopyranose [periplasm]
   Genes: OHIPCCOO_02811 or OHIPCCOO_04359 or OHIPCCOO_01613 or OHIPCCOO_03571

28. sulphoquinovose transport via diffusion
   6-sulfo-alpha-D-quinovose(1-) [extracellular space] <=> 6-sulfo-alpha-D-quinovose(1-) [periplasm]
   Genes: OHIPCCOO_05231

29. Cob(1)alamin transport via ton system (extermal)
   cob(I)alamin(1-) [extracellular space] + hydron [periplasm] => cob(I)alamin(1-) [periplasm] + hydron [cytosol]
   Genes: OHIPCCOO_02980 and OHIPCCOO_00807 and OHIPCCOO_00806 and OHIPCCOO_05127

30. Cobinamide transport via ton system (extermal)
   cobinamide [extracellular space] + hydron [periplasm] => cobinamide [periplasm] + hydron [cytosol]
   Genes: OHIPCCOO_02980 and OHIPCCOO_00807 and OHIPCCOO_00806 and OHIPCCOO_05127

31. Ai2 transport, outer membrane
   (2R,4S)-2-methyltetrahydrofuran-2,3,3,4-tetrol [extracellular space] <=> (2R,4S)-2-methyltetrahydrofuran-2,3,3,4-tetrol [periplasm]
   Genes: OHIPCCOO_01613 or OHIPCCOO_03571 or OHIPCCOO_04359 or OHIPCCOO_02811

32. cesium transport via diffusion
   caesium(1+) [extracellular space] <=> caesium(1+) [periplasm]
   Genes: OHIPCCOO_03571 or OHIPCCOO_01613 or OHIPCCOO_04359 or OHIPCCOO_02811

33. Adenosylcobalimin transport via ton system (extermal)
   cobamamide [extracellular space] + hydron [periplasm] => cobamamide [periplasm] + hydron [cytosol]
   Genes: OHIPCCOO_02980 and OHIPCCOO_00807 and OHIPCCOO_00806 and OHIPCCOO_05127

34. methylphosphonic acid transport via diffusion (extracellular to periplasm)
   methylphosphonate(1-) [extracellular space] <=> methylphosphonate(1-) [periplasm]
   Genes: OHIPCCOO_03571 or OHIPCCOO_04359 or OHIPCCOO_01613 or OHIPCCOO_02811

35. p-aminobenzoyl glutamate transport via diffusion (extracellular to periplasm)
   N-(4-aminobenzoyl)-L-glutamate [extracellular space] <=> N-(4-aminobenzoyl)-L-glutamate [periplasm]
   Genes: OHIPCCOO_04359 or OHIPCCOO_02811 or OHIPCCOO_01613 or OHIPCCOO_03571

36. Novobiocin transport via TolC system
   hydron [periplasm] + novobiocin [periplasm] => hydron [cytosol] + novobiocin [extracellular space]
   Genes: (OHIPCCOO_04079 and OHIPCCOO_00775 and OHIPCCOO_01377) or (OHIPCCOO_04079 and OHIPCCOO_00775 and OHIPCCOO_04080)

37. Novobiocin transport via diffusion (extracellular to periplasm)
   novobiocin [extracellular space] <=> novobiocin [periplasm]
   Genes: none (spontaneous)

38. Rifampin transport via TolC system
   hydron [periplasm] + rifampicin [periplasm] => hydron [cytosol] + rifampicin [extracellular space]
   Genes: (OHIPCCOO_04079 and OHIPCCOO_00775 and OHIPCCOO_04080) or (OHIPCCOO_04079 and OHIPCCOO_00775 and OHIPCCOO_01377)

39. Rifampin transport via diffusion (extracellular to periplasm)
   rifampicin [extracellular space] <=> rifampicin [periplasm]
   Genes: none (spontaneous)

Genes: OHIPCCOO_04131, OHIPCCOO_05049, OHIPCCOO_01490, OHIPCCOO_04772, OHIPCCOO_03571, OHIPCCOO_01613, OHIPCCOO_03984, OHIPCCOO_03982, OHIPCCOO_03983, OHIPCCOO_03981, OHIPCCOO_04079, OHIPCCOO_00775, OHIPCCOO_01377, OHIPCCOO_04080, OHIPCCOO_05231, OHIPCCOO_02811, OHIPCCOO_04359, OHIPCCOO_02980, OHIPCCOO_00807, OHIPCCOO_00806, OHIPCCOO_05127